One subsystem of Path2Models BMID000000140674, a genome-scale metabolic model of Methanospirillum hungatei JF-1 (strain ATCC 27890 / DSM 864 / NBRC 100397 / JF-1): 1 reaction and 1 gene.
The model assigns no subsystems; reactions are grouped by the KEGG pathway of their KEGG reaction, so a group may be only a fragment of its pathway. Arrows are two-way because the pipeline did not curate directions.

- H2O + acrylamide <=> acrylate + NH4(+) in the intracellular. R05551 (EC 3.5.1.4, 3.5.1.49), encoded by MetaCyc_GH0L_1032_MONOMER.

Subsystem: Styrene degradation